L_lactis_310 (DriesClose/Validation-PaRMMoSaHN): C20 prostanoid biosynthesis
Organism: an organism or community that the file does not name
3 reactions and 4 genes.

- NADP + PGF2a ⇌ H+ + NADPH + Dinoprostone in the cytosol. (5Z,13E)-(15S)-9alpha,11alpha,15-trihydroxyprosta-5,13-dienoate:NADP+ 9-oxidoreductase (EC 1.1.1.189), encoded by MAHDIM_01020. KEGG R02581; MetaNetX MNXR107593.
- NADP + PGF2a ⇌ H+ + NADPH + Prostaglandin D2 in the cytosol. (5Z,13E)-(15S)-9alpha,11alpha,15-trihydroxyprosta-5,13-dienoate:NADP+ 11-oxidoreductase (EC 1.1.1.188), encoded by MAHDIM_01965 or MAHDIM_02315 or MAHDIM_10890. KEGG R02684; MetaNetX MNXR107666.
- NADP + 11-epi-PGF2a ⇌ H+ + NADPH + Prostaglandin D2 in the cytosol. 11-epi-Prostaglandin F2alpha:NADP+ 11-oxidoreductase (EC 1.1.1.188), encoded by MAHDIM_01965 or MAHDIM_02315 or MAHDIM_10890. KEGG R02799; MetaNetX MNXR107731.